Biosynthesis of amino acids - Methanobacterium sp. MZ-A1
KEGG pathway metn01230
Organism: Methanobacterium sp. MZ-A1 (Prokaryotes > Archaea > Methanobacteriota > Methanobacterium)
Projected from a reference pathway through KEGG orthologs, so not all of it need apply to this organism.
Class: Pathway map

Valine/isoleucine biosynthesis, pyruvate => valine / 2-oxobutanoate => isoleucine (module M00019, complete in this genome)
1. Pyruvate => (S)-2-Acetolactate. (S)-2-Acetolactate + CO2 <=> 2 Pyruvate (R00226, EC 2.2.1.6). Catalysed by acetolactate synthase I/II/III large subunit: BK008_01885, BK008_05300; acetolactate synthase I/III small subunit: BK008_05295.
2. (S)-2-Acetolactate <=> 3-Hydroxy-3-methyl-2-oxobutanoic acid (R05071, EC 1.1.1.86). Catalysed by ketol-acid reductoisomerase: BK008_05290.
3. 3-Hydroxy-3-methyl-2-oxobutanoic acid => (R)-2,3-Dihydroxy-3-methylbutanoate. (R)-2,3-Dihydroxy-3-methylbutanoate + NADP+ <=> 3-Hydroxy-3-methyl-2-oxobutanoic acid + NADPH + H+ (R04440, EC 1.1.1.86). Catalysed by ketol-acid reductoisomerase: BK008_05290.
* Alternative to steps 2-3: (S)-2-Acetolactate => (R)-2,3-Dihydroxy-3-methylbutanoate. (R)-2,3-Dihydroxy-3-methylbutanoate + NADP+ <=> (S)-2-Acetolactate + NADPH + H+ (R04439, EC 1.1.1.86). Catalysed by ketol-acid reductoisomerase: BK008_05290.
4. (R)-2,3-Dihydroxy-3-methylbutanoate => 3-Methyl-2-oxobutanoic acid. (R)-2,3-Dihydroxy-3-methylbutanoate <=> 3-Methyl-2-oxobutanoic acid + H2O (R04441, EC 4.2.1.9). Catalysed by dihydroxy-acid dehydratase: BK008_05335.
5. 3-Methyl-2-oxobutanoic acid <=> L-Valine. L-Valine + 2-Oxoglutarate <=> 3-Methyl-2-oxobutanoic acid + L-Glutamate (R01214, EC 2.6.1.42). Catalysed by branched-chain amino acid aminotransferase: BK008_05255.
6. New starting compound: 2-Oxobutanoate => (S)-2-Aceto-2-hydroxybutanoate. Pyruvate + 2-Oxobutanoate <=> (S)-2-Aceto-2-hydroxybutanoate + CO2 (R08648, EC 2.2.1.6). Catalysed by acetolactate synthase I/II/III large subunit: BK008_01885, BK008_05300; acetolactate synthase I/III small subunit: BK008_05295.
7. (S)-2-Aceto-2-hydroxybutanoate <=> (R)-3-Hydroxy-3-methyl-2-oxopentanoate (R05069, EC 1.1.1.86). Catalysed by ketol-acid reductoisomerase: BK008_05290.
8. (R)-3-Hydroxy-3-methyl-2-oxopentanoate => (R)-2,3-Dihydroxy-3-methylpentanoate. (R)-2,3-Dihydroxy-3-methylpentanoate + NADP+ <=> (R)-3-Hydroxy-3-methyl-2-oxopentanoate + NADPH + H+ (R05068, EC 1.1.1.86). Catalysed by ketol-acid reductoisomerase: BK008_05290.
9. (R)-2,3-Dihydroxy-3-methylpentanoate => (S)-3-Methyl-2-oxopentanoic acid. (R)-2,3-Dihydroxy-3-methylpentanoate <=> (S)-3-Methyl-2-oxopentanoic acid + H2O (R05070, EC 4.2.1.9). Catalysed by dihydroxy-acid dehydratase: BK008_05335.
10. (S)-3-Methyl-2-oxopentanoic acid <=> L-Isoleucine. L-Isoleucine + 2-Oxoglutarate <=> (S)-3-Methyl-2-oxopentanoic acid + L-Glutamate (R02199, EC 2.6.1.42). Catalysed by branched-chain amino acid aminotransferase: BK008_05255.

Lysine biosynthesis, DAP aminotransferase pathway, aspartate => lysine (module M00527, complete in this genome)
1. L-Aspartate => 4-Phospho-L-aspartate. ATP + L-Aspartate <=> ADP + 4-Phospho-L-aspartate (R00480, EC 2.7.2.4). Catalysed by aspartate kinase: BK008_09020.
2. 4-Phospho-L-aspartate => L-Aspartate 4-semialdehyde. L-Aspartate 4-semialdehyde + Orthophosphate + NADP+ <=> 4-Phospho-L-aspartate + NADPH + H+ (R02291, EC 1.2.1.11). Catalysed by aspartate-semialdehyde dehydrogenase: BK008_09005.
3. L-Aspartate 4-semialdehyde => (2S,4S)-4-Hydroxy-2,3,4,5-tetrahydrodipicolinate. L-Aspartate 4-semialdehyde + Pyruvate <=> (2S,4S)-4-Hydroxy-2,3,4,5-tetrahydrodipicolinate + H2O (R10147, EC 4.3.3.7). Catalysed by 4-hydroxy-tetrahydrodipicolinate synthase: BK008_09015.
4. (2S,4S)-4-Hydroxy-2,3,4,5-tetrahydrodipicolinate => 2,3,4,5-Tetrahydrodipicolinate. 2,3,4,5-Tetrahydrodipicolinate + NAD+ + H2O <=> (2S,4S)-4-Hydroxy-2,3,4,5-tetrahydrodipicolinate + NADH + H+ (R04198, EC 1.17.1.8). Catalysed by 4-hydroxy-tetrahydrodipicolinate reductase: BK008_09010, BK008_10675. Alternatively: 2,3,4,5-Tetrahydrodipicolinate + NADP+ + H2O <=> (2S,4S)-4-Hydroxy-2,3,4,5-tetrahydrodipicolinate + NADPH + H+ (R04199, EC 1.17.1.8). Catalysed by 4-hydroxy-tetrahydrodipicolinate reductase: BK008_09010, BK008_10675.
5. 2,3,4,5-Tetrahydrodipicolinate => LL-2,6-Diaminoheptanedioate. LL-2,6-Diaminoheptanedioate + 2-Oxoglutarate <=> 2,3,4,5-Tetrahydrodipicolinate + L-Glutamate + H2O (R07613, EC 2.6.1.83). Catalysed by LL-diaminopimelate aminotransferase: BK008_11540.
6. LL-2,6-Diaminoheptanedioate <=> meso-2,6-Diaminoheptanedioate (R02735, EC 5.1.1.7). Catalysed by diaminopimelate epimerase: BK008_05110.
7. meso-2,6-Diaminoheptanedioate => L-Lysine. meso-2,6-Diaminoheptanedioate <=> L-Lysine + CO2 (R00451, EC 4.1.1.20). Catalysed by diaminopimelate decarboxylase: BK008_05105.

Tryptophan biosynthesis, chorismate => tryptophan (module M00023, complete in this genome)
1. Chorismate => Anthranilate. Chorismate + Ammonia <=> Anthranilate + Pyruvate + H2O (R00985, EC 4.1.3.27). Catalysed by anthranilate synthase component I: BK008_07075; anthranilate synthase component II: BK008_07070. Alternatively: Chorismate + L-Glutamine <=> Anthranilate + Pyruvate + L-Glutamate (R00986, EC 4.1.3.27). Catalysed by anthranilate synthase component I: BK008_07075; anthranilate synthase component II: BK008_07070.
2. Anthranilate => N-(5-Phospho-D-ribosyl)anthranilate. N-(5-Phospho-D-ribosyl)anthranilate + Diphosphate <=> Anthranilate + 5-Phospho-alpha-D-ribose 1-diphosphate (R01073, EC 2.4.2.18). Catalysed by anthranilate phosphoribosyltransferase: BK008_07045.
3. N-(5-Phospho-D-ribosyl)anthranilate <=> 1-(2-Carboxyphenylamino)-1-deoxy-D-ribulose 5-phosphate (R03509, EC 5.3.1.24). Catalysed by phosphoribosylanthranilate isomerase: BK008_07060.
4. 1-(2-Carboxyphenylamino)-1-deoxy-D-ribulose 5-phosphate => Indoleglycerol phosphate. 1-(2-Carboxyphenylamino)-1-deoxy-D-ribulose 5-phosphate <=> Indoleglycerol phosphate + CO2 + H2O (R03508, EC 4.1.1.48). Catalysed by indole-3-glycerol phosphate synthase: BK008_07065.
5. Indoleglycerol phosphate => L-Tryptophan. L-Serine + Indoleglycerol phosphate <=> L-Tryptophan + D-Glyceraldehyde 3-phosphate + H2O (R02722, EC 4.2.1.20). Catalysed by tryptophan synthase alpha chain: BK008_07050; tryptophan synthase beta chain: BK008_07055; tryptophan synthase beta chain: BK008_05435.

Ornithine biosynthesis, glutamate => ornithine (module M00028, complete in this genome)
1. L-Glutamate => N-Acetyl-L-glutamate. Acetyl-CoA + L-Glutamate <=> CoA + N-Acetyl-L-glutamate (R00259, EC 2.3.1.1). Catalysed by glutamate N-acetyltransferase / amino-acid N-acetyltransferase: BK008_11605.
2. N-Acetyl-L-glutamate => N-Acetyl-L-glutamate 5-phosphate. ATP + N-Acetyl-L-glutamate <=> ADP + N-Acetyl-L-glutamate 5-phosphate (R02649, EC 2.7.2.8). Catalysed by acetylglutamate kinase: BK008_12010.
3. N-Acetyl-L-glutamate 5-phosphate => N-Acetyl-L-glutamate 5-semialdehyde. N-Acetyl-L-glutamate 5-semialdehyde + Orthophosphate + NADP+ <=> N-Acetyl-L-glutamate 5-phosphate + NADPH + H+ (R03443, EC 1.2.1.38). Catalysed by N-acetyl-gamma-glutamyl-phosphate reductase: BK008_12020.
4. N-Acetyl-L-glutamate 5-semialdehyde => N-Acetylornithine. N-Acetylornithine + 2-Oxoglutarate <=> N-Acetyl-L-glutamate 5-semialdehyde + L-Glutamate (R02283, EC 2.6.1.11). Catalysed by acetylornithine/N-succinyldiaminopimelate aminotransferase: BK008_05100.
5. N-Acetylornithine => L-Ornithine. N-Acetylornithine + L-Glutamate <=> L-Ornithine + N-Acetyl-L-glutamate (R02282, EC 2.3.1.35). Catalysed by glutamate N-acetyltransferase / amino-acid N-acetyltransferase: BK008_11605.

Isoleucine biosynthesis, pyruvate => 2-oxobutanoate (module M00535, complete in this genome)
1. Pyruvate => (R)-2-Methylmalate. Acetyl-CoA + Pyruvate + H2O <=> (R)-2-Methylmalate + CoA (R07399, EC 2.3.3.21). Catalysed by (R)-citramalate synthase: BK008_07505.
2. (R)-2-Methylmalate => 2-Methylmaleate. (R)-2-Methylmalate <=> 2-Methylmaleate + H2O (R03896, EC 4.2.1.35). Catalysed by 3-isopropylmalate/(R)-2-methylmalate dehydratase large subunit: BK008_04650; 3-isopropylmalate/(R)-2-methylmalate dehydratase small subunit: BK008_04645.
3. 2-Methylmaleate => D-erythro-3-Methylmalate. 2-Methylmaleate + H2O <=> D-erythro-3-Methylmalate (R03898, EC 4.2.1.35). Catalysed by 3-isopropylmalate/(R)-2-methylmalate dehydratase large subunit: BK008_04650; 3-isopropylmalate/(R)-2-methylmalate dehydratase small subunit: BK008_04645.
4. D-erythro-3-Methylmalate => 2-Oxobutanoate. 2-Oxobutanoate + CO2 + NADH + H+ <=> D-erythro-3-Methylmalate + NAD+ (R00994, EC 1.1.1.85). Catalysed by 3-isopropylmalate dehydrogenase: BK008_04640.

Arginine biosynthesis, ornithine => arginine (module M00844, complete in this genome)
1. Carbamoyl phosphate + L-Ornithine => L-Citrulline. Carbamoyl phosphate + L-Ornithine <=> Orthophosphate + L-Citrulline (R01398, EC 2.1.3.3). Catalysed by ornithine carbamoyltransferase: BK008_05315.
2. L-Citrulline + L-Aspartate => N-(L-Arginino)succinate. ATP + L-Citrulline + L-Aspartate <=> AMP + Diphosphate + N-(L-Arginino)succinate (R01954, EC 6.3.4.5). Catalysed by argininosuccinate synthase: BK008_03935.
3. N-(L-Arginino)succinate => L-Arginine + Fumarate. N-(L-Arginino)succinate <=> Fumarate + L-Arginine (R01086, EC 4.3.2.1). Catalysed by argininosuccinate lyase: BK008_01490.

Pentose phosphate pathway, archaea, fructose-6P => ribose-5P (module M00580, complete in this genome)
1. D-Fructose 6-phosphate <=> D-arabino-Hex-3-ulose 6-phosphate. D-arabino-Hex-3-ulose 6-phosphate <=> D-Fructose 6-phosphate (R05339, EC 5.3.1.27). Catalysed by 6-phospho-3-hexuloisomerase: BK008_01390, BK008_05945.
2. D-arabino-Hex-3-ulose 6-phosphate <=> D-Ribulose 5-phosphate. D-Ribulose 5-phosphate + Formaldehyde <=> D-arabino-Hex-3-ulose 6-phosphate (R05338, EC 4.1.2.43). Catalysed by 3-hexulose-6-phosphate synthase: BK008_07745; bifunctional enzyme Fae/Hps: BK008_05430.
3. D-Ribulose 5-phosphate <=> D-Ribose 5-phosphate. Reaction R01056. No gene is listed for this step.

Histidine biosynthesis, PRPP => histidine (module M00026, partly present)
1. 5-Phospho-alpha-D-ribose 1-diphosphate => 1-(5-Phospho-D-ribosyl)-ATP. 1-(5-Phospho-D-ribosyl)-ATP + Diphosphate <=> ATP + 5-Phospho-alpha-D-ribose 1-diphosphate (R01071, EC 2.4.2.17). Catalysed by ATP phosphoribosyltransferase: BK008_05705.
2. 1-(5-Phospho-D-ribosyl)-ATP => Phosphoribosyl-AMP. 1-(5-Phospho-D-ribosyl)-ATP + H2O <=> Phosphoribosyl-AMP + Diphosphate (R04035, EC 3.6.1.31). Catalysed by phosphoribosyl-ATP pyrophosphohydrolase: BK008_03365.
3. Phosphoribosyl-AMP => 5-(5-Phospho-D-ribosylaminoformimino)-1-(5-phosphoribosyl)-imidazole-4-carboxamide. Phosphoribosyl-AMP + H2O <=> 5-(5-Phospho-D-ribosylaminoformimino)-1-(5-phosphoribosyl)-imidazole-4-carboxamide (R04037, EC 3.5.4.19). Catalysed by phosphoribosyl-AMP cyclohydrolase: BK008_01365.
4. 5-(5-Phospho-D-ribosylaminoformimino)-1-(5-phosphoribosyl)-imidazole-4-carboxamide <=> N-(5'-Phospho-D-1'-ribulosylformimino)-5-amino-1-(5''-phospho-D-ribosyl)-4-imidazolecarboxamide (R04640, EC 5.3.1.16). Catalysed by phosphoribosylformimino-5-aminoimidazole carboxamide ribotide isomerase: BK008_08705, BK008_09280.
5. N-(5'-Phospho-D-1'-ribulosylformimino)-5-amino-1-(5''-phospho-D-ribosyl)-4-imidazolecarboxamide => D-erythro-1-(Imidazol-4-yl)glycerol 3-phosphate. N-(5'-Phospho-D-1'-ribulosylformimino)-5-amino-1-(5''-phospho-D-ribosyl)-4-imidazolecarboxamide + L-Glutamine <=> D-erythro-1-(Imidazol-4-yl)glycerol 3-phosphate + 1-(5'-Phosphoribosyl)-5-amino-4-imidazolecarboxamide + L-Glutamate (R04558, EC 4.3.2.10). Catalysed by imidazole glycerol-phosphate synthase subunit HisF: BK008_04900, BK008_05735; imidazole glycerol-phosphate synthase subunit HisH: BK008_05595.
6. D-erythro-1-(Imidazol-4-yl)glycerol 3-phosphate => 3-(Imidazol-4-yl)-2-oxopropyl phosphate. D-erythro-1-(Imidazol-4-yl)glycerol 3-phosphate <=> 3-(Imidazol-4-yl)-2-oxopropyl phosphate + H2O (R03457, EC 4.2.1.19). Catalysed by imidazoleglycerol-phosphate dehydratase: BK008_05415.
7. 3-(Imidazol-4-yl)-2-oxopropyl phosphate => L-Histidinol phosphate. L-Histidinol phosphate + 2-Oxoglutarate <=> 3-(Imidazol-4-yl)-2-oxopropyl phosphate + L-Glutamate (R03243, EC 2.6.1.9). Catalysed by histidinol-phosphate aminotransferase: BK008_07825.
8. L-Histidinol phosphate => L-Histidinol. Reaction R03013. No gene is listed for this step.
9. L-Histidinol => L-Histidinal. L-Histidinol + NAD+ <=> L-Histidinal + NADH + H+ (R03012, EC 1.1.1.23). Catalysed by histidinol dehydrogenase: BK008_10605.
10. L-Histidinal => L-Histidine. L-Histidinal + H2O + NAD+ <=> L-Histidine + NADH + H+ (R01163, EC 1.1.1.23). Catalysed by histidinol dehydrogenase: BK008_10605.

Glycolysis, core module involving three-carbon compounds (module M00002, partly present)
1. Glycerone phosphate <=> D-Glyceraldehyde 3-phosphate. D-Glyceraldehyde 3-phosphate <=> Glycerone phosphate (R01015, EC 5.3.1.1). Catalysed by triosephosphate isomerase (TIM): BK008_06560.
2. D-Glyceraldehyde 3-phosphate <=> 3-Phospho-D-glyceroyl phosphate. D-Glyceraldehyde 3-phosphate + Orthophosphate + NAD+ <=> 3-Phospho-D-glyceroyl phosphate + NADH + H+ (R01061, EC 1.2.1.59). Catalysed by glyceraldehyde-3-phosphate dehydrogenase (NAD(P)+) (phosphorylating): BK008_07445. Alternatively: D-Glyceraldehyde 3-phosphate + Orthophosphate + NADP+ <=> 3-Phospho-D-glyceroyl phosphate + NADPH + H+ (R01063, EC 1.2.1.59). Catalysed by glyceraldehyde-3-phosphate dehydrogenase (NAD(P)+) (phosphorylating): BK008_07445.
3. 3-Phospho-D-glyceroyl phosphate <=> 3-Phospho-D-glycerate. ATP + 3-Phospho-D-glycerate <=> ADP + 3-Phospho-D-glyceroyl phosphate (R01512, EC 2.7.2.3). Catalysed by phosphoglycerate kinase: BK008_06565.
4. 3-Phospho-D-glycerate <=> 2-Phospho-D-glycerate. 2-Phospho-D-glycerate <=> 3-Phospho-D-glycerate (R01518, EC 5.4.2.12). Catalysed by 2,3-bisphosphoglycerate-independent phosphoglycerate mutase: BK008_07845, BK008_10090.
5. 2-Phospho-D-glycerate <=> Phosphoenolpyruvate. 2-Phospho-D-glycerate <=> Phosphoenolpyruvate + H2O (R00658, EC 4.2.1.11). Catalysed by enolase 1/2/3: BK008_00165, BK008_05845.
6. Phosphoenolpyruvate => Pyruvate. Reaction R00200. No gene is listed for this step.

Methionine biosynthesis, aspartate => homoserine => methionine (module M00017, partly present)
1. L-Aspartate => 4-Phospho-L-aspartate. Reaction R00480 (BK008_09020), as in step 1 of module M00527.
2. 4-Phospho-L-aspartate => L-Aspartate 4-semialdehyde. Reaction R02291 (BK008_09005), as in step 2 of module M00527.
3. L-Aspartate 4-semialdehyde => L-Homoserine. L-Homoserine + NAD+ <=> L-Aspartate 4-semialdehyde + NADH + H+ (R01773, EC 1.1.1.3). Catalysed by homoserine dehydrogenase: BK008_03705, BK008_10095. Alternatively: L-Homoserine + NADP+ <=> L-Aspartate 4-semialdehyde + NADPH + H+ (R01775, EC 1.1.1.3). Catalysed by homoserine dehydrogenase: BK008_03705, BK008_10095.
4. L-Homoserine => O-Succinyl-L-homoserine. Succinyl-CoA + L-Homoserine <=> CoA + O-Succinyl-L-homoserine (R01777, EC 2.3.1.46). Catalysed by homoserine O-acetyltransferase/O-succinyltransferase: BK008_04820.
5. O-Succinyl-L-homoserine => L-Cystathionine. Reaction R03260. No gene is listed for this step.
6. From the product of step 3: L-Homoserine => O-Phospho-L-homoserine. Reaction R01771. No gene is listed for this step.
7. O-Phospho-L-homoserine => L-Cystathionine. Reaction R13363. No gene is listed for this step.
8. L-Cystathionine => L-Homocysteine. Reaction R01286. No gene is listed for this step.
9. L-Homocysteine => L-Methionine. 5-Methyltetrahydropteroyltri-L-glutamate + L-Homocysteine <=> Tetrahydropteroyltri-L-glutamate + L-Methionine (R04405, EC 2.1.1.14). Catalysed by 5-methyltetrahydropteroyltriglutamate--homocysteine methyltransferase: BK008_08400.

Shikimate pathway, phosphoenolpyruvate + erythrose-4P => chorismate (module M00022, partly present)
1. Phosphoenolpyruvate + D-Erythrose 4-phosphate => 2-Dehydro-3-deoxy-D-arabino-heptonate 7-phosphate. Reaction R01826. No gene is listed for this step.
2. 2-Dehydro-3-deoxy-D-arabino-heptonate 7-phosphate => 3-Dehydroquinate. Reaction R03083. No gene is listed for this step.
3. 3-Dehydroquinate => 3-Dehydroshikimate. 3-Dehydroquinate <=> 3-Dehydroshikimate + H2O (R03084, EC 4.2.1.10). Catalysed by 3-dehydroquinate dehydratase I: BK008_01295.
4. 3-Dehydroshikimate => Shikimate. Shikimate + NADP+ <=> 3-Dehydroshikimate + NADPH + H+ (R02413, EC 1.1.1.25). Catalysed by shikimate dehydrogenase: BK008_01335.
5. Shikimate => Shikimate 3-phosphate. ATP + Shikimate <=> ADP + Shikimate 3-phosphate (R02412, EC 2.7.1.71). Catalysed by shikimate kinase: BK008_09035.
6. Shikimate 3-phosphate => 5-O-(1-Carboxyvinyl)-3-phosphoshikimate. Phosphoenolpyruvate + Shikimate 3-phosphate <=> Orthophosphate + 5-O-(1-Carboxyvinyl)-3-phosphoshikimate (R03460, EC 2.5.1.19). Catalysed by 3-phosphoshikimate 1-carboxyvinyltransferase: BK008_12075.
7. 5-O-(1-Carboxyvinyl)-3-phosphoshikimate => Chorismate. 5-O-(1-Carboxyvinyl)-3-phosphoshikimate <=> Chorismate + Orthophosphate (R01714, EC 4.2.3.5). Catalysed by chorismate synthase: BK008_09910.

Phenylalanine biosynthesis, chorismate => phenylpyruvate => phenylalanine (module M00024, partly present)
1. Chorismate <=> Prephenate (R01715, EC 5.4.99.5). Catalysed by chorismate mutase: BK008_09030.
2. Prephenate => Phenylpyruvate. Prephenate <=> Phenylpyruvate + H2O + CO2 (R01373, EC 4.2.1.51). Catalysed by prephenate dehydratase: BK008_03635.
3. Phenylpyruvate => L-Phenylalanine. L-Phenylalanine + 2-Oxoglutarate <=> Phenylpyruvate + L-Glutamate (R00694, EC 2.6.1.1, 2.6.1.9). Catalysed by aspartate aminotransferase: BK008_00745; histidinol-phosphate aminotransferase: BK008_07825.

Tyrosine biosynthesis, chorismate => HPP => tyrosine (module M00025, partly present)
1. Chorismate => Prephenate. Reaction R01715 (BK008_09030), as in step 1 of module M00024.
2. Prephenate => 3-(4-Hydroxyphenyl)pyruvate. Prephenate + NAD+ <=> 3-(4-Hydroxyphenyl)pyruvate + CO2 + NADH + H+ (R01728, EC 1.3.1.12). Catalysed by prephenate dehydrogenase: BK008_07145.
3. 3-(4-Hydroxyphenyl)pyruvate => L-Tyrosine. L-Tyrosine + 2-Oxoglutarate <=> 3-(4-Hydroxyphenyl)pyruvate + L-Glutamate (R00734, EC 2.6.1.1, 2.6.1.9). Catalysed by aspartate aminotransferase: BK008_00745; histidinol-phosphate aminotransferase: BK008_07825.

Serine biosynthesis, glycerate-3P => serine (module M00020, partly present)
1. 3-Phospho-D-glycerate <=> 3-Phosphonooxypyruvate. 3-Phospho-D-glycerate + NAD+ <=> 3-Phosphonooxypyruvate + NADH + H+ (R01513, EC 1.1.1.95). Catalysed by D-3-phosphoglycerate dehydrogenase / 2-oxoglutarate reductase: BK008_02570.
2. 3-Phosphonooxypyruvate <=> O-Phospho-L-serine. Reaction R04173. No gene is listed for this step.
3. O-Phospho-L-serine => L-Serine. O-Phospho-L-serine + H2O <=> L-Serine + Orthophosphate (R00582, EC 3.1.3.3). Catalysed by phosphoserine phosphatase: BK008_07210.

Further reactions
* N-Succinyl-2-L-amino-6-oxoheptanedioate => N-Succinyl-LL-2,6-diaminoheptanedioate. N-Succinyl-LL-2,6-diaminoheptanedioate + 2-Oxoglutarate <=> N-Succinyl-2-L-amino-6-oxoheptanedioate + L-Glutamate (R04475, EC 2.6.1.17). Catalysed by acetylornithine/N-succinyldiaminopimelate aminotransferase: BK008_05100.
* L-Methionine => S-Adenosyl-L-methionine. Orthophosphate + Diphosphate + S-Adenosyl-L-methionine <=> ATP + L-Methionine + H2O (R00177, EC 2.5.1.6). Catalysed by S-adenosylmethionine synthetase: BK008_04710.
* S-Adenosyl-L-methionine <=> S-Adenosyl-L-homocysteine (R10404, EC 2.1.1.-). Catalysed by putative AdoMet-dependent methyltransferase: BK008_06930.
* 2-Oxoglutarate + Acetyl-CoA => (R)-2-Hydroxybutane-1,2,4-tricarboxylate. Acetyl-CoA + H2O + 2-Oxoglutarate <=> (R)-2-Hydroxybutane-1,2,4-tricarboxylate + CoA (R00271, EC 2.3.3.14). Catalysed by methanogen homocitrate synthase: aksA (BK008_07190).
* (R)-2-Hydroxybutane-1,2,4-tricarboxylate => (Z)-But-1-ene-1,2,4-tricarboxylate. (R)-2-Hydroxybutane-1,2,4-tricarboxylate <=> (Z)-But-1-ene-1,2,4-tricarboxylate + H2O (R03444, EC 4.2.1.114). Catalysed by methanogen homoaconitase large subunit: BK008_07185; methanogen homoaconitase small subunit: BK008_09225.
* (Z)-But-1-ene-1,2,4-tricarboxylate => Homoisocitrate. Homoisocitrate <=> (Z)-But-1-ene-1,2,4-tricarboxylate + H2O (R04371, EC 4.2.1.114). Catalysed by methanogen homoaconitase large subunit: BK008_07185; methanogen homoaconitase small subunit: BK008_09225.
* (R)-2-Hydroxybutane-1,2,4-tricarboxylate <=> Homoisocitrate (R09720, EC 4.2.1.114). Catalysed by methanogen homoaconitase large subunit: BK008_07185; methanogen homoaconitase small subunit: BK008_09225.
* Homoisocitrate => 2-Oxoadipate. Homoisocitrate + NAD+ <=> 2-Oxoadipate + CO2 + NADH + H+ (R01934, EC 1.1.1.87). Catalysed by methanogen homoisocitrate dehydrogenase: BK008_01565.
* O-Phospho-L-homoserine => L-Threonine. O-Phospho-L-homoserine + H2O <=> L-Threonine + Orthophosphate (R01466, EC 4.2.3.1). Catalysed by threonine synthase: BK008_01410.
* D-Fructose 1,6-bisphosphate <=> D-Glyceraldehyde 3-phosphate. D-Fructose 1,6-bisphosphate <=> Glycerone phosphate + D-Glyceraldehyde 3-phosphate (R01068, EC 4.1.2.13). Catalysed by fructose 1,6-bisphosphate aldolase/phosphatase: BK008_01560; fructose-bisphosphate aldolase / 2-amino-3,7-dideoxy-D-threo-hept-6-ulosonate synthase: BK008_10575.
* L-Arogenate => L-Phenylalanine. L-Arogenate <=> L-Phenylalanine + H2O + CO2 (R00691, EC 4.2.1.51). Catalysed by prephenate dehydratase: BK008_03635.
* D-Ribose 5-phosphate => 5-Phospho-alpha-D-ribose 1-diphosphate. ATP + D-Ribose 5-phosphate <=> AMP + 5-Phospho-alpha-D-ribose 1-diphosphate (R01049, EC 2.7.6.1). Catalysed by ribose-phosphate pyrophosphokinase: BK008_08355.
* L-Aspartate 4-semialdehyde => L-2,4-Diaminobutanoate. L-Glutamate + L-Aspartate 4-semialdehyde <=> 2-Oxoglutarate + L-2,4-Diaminobutanoate (R06977, EC 2.6.1.76). Catalysed by diaminobutyrate-2-oxoglutarate transaminase: BK008_07700.
* Pyruvate => Oxaloacetate. ATP + Pyruvate + HCO3- <=> ADP + Orthophosphate + Oxaloacetate (R00344, EC 6.4.1.1). Catalysed by pyruvate carboxylase subunit A: BK008_00380; pyruvate carboxylase subunit B: BK008_02830.
* 3-Methyl-2-oxobutanoic acid => alpha-Isopropylmalate. alpha-Isopropylmalate + CoA <=> Acetyl-CoA + 3-Methyl-2-oxobutanoic acid + H2O (R01213, EC 2.3.3.13). Catalysed by 2-isopropylmalate synthase: BK008_05455.
* alpha-Isopropylmalate => (2R,3S)-3-Isopropylmalate. (2R,3S)-3-Isopropylmalate <=> alpha-Isopropylmalate (R10170, EC 4.2.1.33). Catalysed by 3-isopropylmalate/(R)-2-methylmalate dehydratase large subunit: BK008_04650; 3-isopropylmalate/(R)-2-methylmalate dehydratase small subunit: BK008_04645.
* (2R,3S)-3-Isopropylmalate => 4-Methyl-2-oxopentanoate. (2R,3S)-3-Isopropylmalate + NAD+ <=> 4-Methyl-2-oxopentanoate + CO2 + NADH + H+ (R10052, EC 1.1.1.85). Catalysed by 3-isopropylmalate dehydrogenase: BK008_04640.
* L-Aspartate <=> Oxaloacetate. L-Aspartate + 2-Oxoglutarate <=> Oxaloacetate + L-Glutamate (R00355, EC 2.6.1.1). Catalysed by aspartate aminotransferase: BK008_00745.
* L-Aspartate => L-Asparagine. ATP + L-Aspartate + L-Glutamine + H2O <=> AMP + Diphosphate + L-Asparagine + L-Glutamate (R00578, EC 6.3.5.4). Catalysed by asparagine synthase (glutamine-hydrolysing): BK008_10110.
* L-Glutamate => L-Glutamine. ATP + L-Glutamate + Ammonia <=> ADP + Orthophosphate + L-Glutamine (R00253, EC 6.3.1.2). Catalysed by glutamine synthetase: BK008_06155, BK008_08700, BK008_09860.
* Glycine <=> L-Serine. 5,10-Methylenetetrahydrofolate + Glycine + H2O <=> Tetrahydrofolate + L-Serine (R00945, EC 2.1.2.1). Catalysed by glycine hydroxymethyltransferase: BK008_04680.
* L-Histidinol => L-Histidine. L-Histidinol + 2 NAD+ + H2O <=> L-Histidine + 2 NADH + 2 H+ (R01158, EC 1.1.1.23). Catalysed by histidinol dehydrogenase: BK008_10605.
* L-Leucine <=> 4-Methyl-2-oxopentanoate. L-Leucine + 2-Oxoglutarate <=> 4-Methyl-2-oxopentanoate + L-Glutamate (R01090, EC 2.6.1.42). Catalysed by branched-chain amino acid aminotransferase: BK008_05255.

Modules complete in this genome
* Lysine biosynthesis, DAP aminotransferase pathway, aspartate => lysine (M00527)
* Valine/isoleucine biosynthesis, pyruvate => valine / 2-oxobutanoate => isoleucine (M00019)
* Tryptophan biosynthesis, chorismate => tryptophan (M00023)
* Ornithine biosynthesis, glutamate => ornithine (M00028)
* Ectoine biosynthesis, aspartate => ectoine (M00033)
* PRPP biosynthesis, ribose-5P => PRPP (M00005)
* Isoleucine biosynthesis, pyruvate => 2-oxobutanoate (M00535)
* 2-Oxocarboxylic acid chain extension, 2-oxoglutarate => 2-oxoadipate => 2-oxopimelate => 2-oxosuberate (M00608)
* Pentose phosphate pathway, archaea, fructose-6P => ribose-5P (M00580)
* Leucine biosynthesis, 2-oxoisovalerate => 2-oxoisocaproate (M00432)
* Arginine biosynthesis, ornithine => arginine (M00844)
